One subsystem of Lactobacillus spicheri DSM 15429 (Tjmoutinho/Lactobacillus), a genome-scale metabolic model of Levilactobacillus spicheri DSM 15429: 5 reactions and 2 genes.
The model file names no subsystems; reactions are grouped by the subsystem or pathway that their identifiers have in BiGG, VMH, KEGG or MetaCyc, so a group may be only a fragment of its pathway.

- H2O + NAD + D-Erythrose4-phosphate => NADH + 2 H+ + 4-Phosphoerythronate in the cytosol. D-erythrose 4-phosphate:NAD+ oxidoreductase (EC 1.2.1.72), encoded by 1423805_._4_._peg_._1521.
- ATP + Pyridoxal <=> ADP + Pyridoxal phosphate + H+ in the cytosol. ATP:pyridoxal 5'-phosphotransferase (EC 2.7.1.35), encoded by 1423805_._4_._peg_._1642.
- ATP + Pyridoxol <=> ADP + H+ + Pyridoxine phosphate in the cytosol. ATP:pyridoxine 5'-phosphotransferase (EC 2.7.1.-, 2.7.1.35), encoded by 1423805_._4_._peg_._1642.
- ATP + PM <=> ADP + H+ + Pyridoxamine phosphate in the cytosol. ATP:pyridoxal 5'-phosphotransferase (EC 2.7.1.35), encoded by 1423805_._4_._peg_._1642.
- L-Glutamine + Glyceraldehyde3-phosphate + D-Ribulose5-phosphate => 3 H2O + Phosphate + Pyridoxal phosphate + L-Glutamate + H+ in the cytosol. Pyridoxal 5-phosphate synthase, no gene assigned.

Genes: 1423805_._4_._peg_._1521, 1423805_._4_._peg_._1642

Subsystem: Vitamin B6 metabolism